Pathway: Microbial metabolism in diverse environments - Streptomyces sp. 769 (part 2 of 3)
KEGG pathway stre01120
Organism: Streptomyces sp. 769 (Prokaryotes > Bacteria > Actinomycetota > Streptomyces)
Derived from the reference map by orthology, which does not show that the pathway is active here.

Assimilatory nitrate reduction, nitrate => ammonia (module M00531, partly present)
(1) Nitrate <=> Nitrite. Nitrite + Acceptor + H2O <=> Nitrate + Reduced acceptor (R00798, EC 1.7.99.-). Catalysed by assimilatory nitrate reductase electron transfer subunit: GZL_05934; assimilatory nitrate reductase catalytic subunit: GZL_05958.
(2) Nitrite <=> Ammonia. Ammonia + 3 NAD+ + 2 H2O <=> Nitrite + 3 NADH + 3 H+ (R00787, EC 1.7.1.15). Catalysed by nitrite reductase (NADH) large subunit: GZL_05933; nitrite reductase (NADH) small subunit: GZL_05932.

Toluene degradation, toluene => benzoate (module M00538, partly present)
(1) Toluene <=> Benzyl alcohol. Reaction R02550. No gene is listed for this step.
(2) Benzyl alcohol <=> Benzaldehyde. Benzyl alcohol + NAD+ <=> Benzaldehyde + NADH + H+ (R01763, EC 1.1.1.90). Catalysed by aryl-alcohol dehydrogenase: GZL_08631.
(3) Benzaldehyde <=> Benzoate. Benzaldehyde + NAD+ + H2O <=> Benzoate + NADH + H+ (R01419, EC 1.2.1.28). Catalysed by benzaldehyde dehydrogenase (NAD): GZL_02781.

Further reactions
* Acetyl-CoA <=> Malonyl-CoA. ATP + Acetyl-CoA + HCO3- <=> ADP + Orthophosphate + Malonyl-CoA (R00742, EC 6.4.1.2). Catalysed by acetyl-CoA/propionyl-CoA/long-chain acyl-CoA carboxylase, biotin carboxylase, biotin carboxyl carrier protein: GZL_03756.
* 3-Hydroxypropionyl-CoA <=> Propenoyl-CoA. 3-Hydroxypropionyl-CoA <=> Propenoyl-CoA + H2O (R03045, EC 4.2.1.17). Catalysed by enoyl-CoA hydratase: GZL_02173, GZL_03298, GZL_08099; 3-hydroxyacyl-CoA dehydrogenase / enoyl-CoA hydratase / 3-hydroxybutyryl-CoA epimerase: GZL_02023.
* (3S)-Citramalyl-CoA <=> Acetyl-CoA + Pyruvate (R00237, EC 4.1.3.25). Catalysed by malyl-CoA/(S)-citramalyl-CoA lyase: GZL_04819.
* 2-Hydroxymuconate <=> gamma-Oxalocrotonate (R03966, EC 5.3.2.6). Catalysed by 4-oxalocrotonate tautomerase: GZL_01655, GZL_01793, GZL_p00205.
* 2-Hydroxy-5-methyl-cis,cis-muconate <=> 2-Oxo-5-methyl-cis-muconate (R05389, EC 5.3.2.6). Catalysed by 4-oxalocrotonate tautomerase: GZL_01655, GZL_01793, GZL_p00205.
* Oxaloacetate + Acetyl-CoA <=> Citrate. Citrate + CoA <=> Acetyl-CoA + H2O + Oxaloacetate (R00351, EC 2.3.3.1). Catalysed by citrate synthase: GZL_03966, GZL_05687.
* Isocitrate <=> Oxalosuccinate. Isocitrate + NADP+ <=> Oxalosuccinate + NADPH + H+ (R01899, EC 1.1.1.42). Catalysed by isocitrate dehydrogenase: GZL_03870, GZL_07229.
* Oxalosuccinate <=> 2-Oxoglutarate. Oxalosuccinate <=> 2-Oxoglutarate + CO2 (R00268, EC 1.1.1.42). Catalysed by isocitrate dehydrogenase: GZL_03870, GZL_07229.
* 2-Oxoglutarate <=> L-Glutamate. L-Glutamate + NADP+ + H2O <=> 2-Oxoglutarate + Ammonia + NADPH + H+ (R00248, EC 1.4.1.13, 1.4.1.4). Catalysed by glutamate dehydrogenase (NADP+): GZL_03257; glutamate synthase (NADPH) large chain: GZL_06493; glutamate synthase (NADPH) small chain: GZL_06494.
* L-Lysine <=> D-Lysine (R00460, EC 5.1.1.10). Catalysed by amino-acid racemase: GZL_08391.
* L-2-Aminoadipate 6-semialdehyde <=> L-2-Aminoadipate (R13037). Catalysed by L-aminoadipate-semialdehyde dehydrogenase: GZL_07372.
* trans-Cinnamate <=> cis-3-(3-Carboxyethenyl)-3,5-cyclohexadiene-1,2-diol. trans-Cinnamate + Oxygen + NADH + H+ <=> cis-3-(3-Carboxyethenyl)-3,5-cyclohexadiene-1,2-diol + NAD+ (R06783, EC 1.14.12.19). Catalysed by 3-phenylpropionate/trans-cinnamate dioxygenase ferredoxin reductase component: GZL_05962, GZL_06410, GZL_08483, GZL_08627; 3-phenylpropionate/trans-cinnamate dioxygenase ferredoxin component: GZL_06610, GZL_07817.
* trans-3-Hydroxycinnamate <=> trans-2,3-Dihydroxycinnamate. trans-3-Hydroxycinnamate + Oxygen + NADH + H+ <=> trans-2,3-Dihydroxycinnamate + H2O + NAD+ (R06787, EC 1.14.13.127). Catalysed by 3-(3-hydroxy-phenyl)propionate hydroxylase: GZL_02980.
* Acetate <=> Acetyl-CoA. ATP + Acetate + CoA <=> AMP + Diphosphate + Acetyl-CoA (R00235, EC 6.2.1.1). Catalysed by acetyl-CoA synthetase: GZL_04365.
* 10-Formyltetrahydrofolate <=> 5,10-Methenyltetrahydrofolate. 5,10-Methenyltetrahydrofolate + H2O <=> 10-Formyltetrahydrofolate + H+ (R01655, EC 3.5.4.9). Catalysed by methylenetetrahydrofolate dehydrogenase (NADP+) / methenyltetrahydrofolate cyclohydrolase: GZL_03872, GZL_07770.
* 5,10-Methenyltetrahydrofolate <=> 5,10-Methylenetetrahydrofolate. 5,10-Methylenetetrahydrofolate + NADP+ <=> 5,10-Methenyltetrahydrofolate + NADPH (R01220, EC 1.5.1.5). Catalysed by methylenetetrahydrofolate dehydrogenase (NADP+) / methenyltetrahydrofolate cyclohydrolase: GZL_03872, GZL_07770.
* 5,10-Methylenetetrahydrofolate <=> 5-Methyltetrahydrofolate. 5-Methyltetrahydrofolate + NAD+ <=> 5,10-Methylenetetrahydrofolate + NADH + H+ (R07168, EC 1.5.1.54). Catalysed by methylenetetrahydrofolate reductase (NADH): GZL_06413.
* (2R)-3-Sulfolactate <=> 3-Sulfopyruvate. (2R)-3-Sulfolactate + NAD+ <=> 3-Sulfopyruvate + NADH + H+ (R07136, EC 1.1.1.37). Catalysed by malate dehydrogenase: GZL_03869.
* D-Galactonate <=> 2-Dehydro-3-deoxy-D-galactonate. D-Galactonate <=> 2-Dehydro-3-deoxy-D-galactonate + H2O (R03033, EC 4.2.1.6). Catalysed by galactonate dehydratase: GZL_06132.
* 5-Carboxymethyl-2-hydroxymuconate <=> 5-Carboxy-2-oxohept-3-enedioate (R04379, EC 5.3.3.10). Catalysed by 5-carboxymethyl-2-hydroxymuconate isomerase: GZL_00818, GZL_08681.
* Ascorbate <=> L-Ascorbate 6-phosphate. Protein N(pi)-phospho-L-histidine + Ascorbate <=> Protein histidine + L-Ascorbate 6-phosphate (R07671, EC 2.7.1.194). Catalysed by ascorbate PTS system EIIA or EIIAB component: GZL_02837; ascorbate PTS system EIIC component: GZL_02836.
* 3-Oxopropanoate <=> Acetyl-CoA. 3-Oxopropanoate + CoA + NAD+ <=> Acetyl-CoA + CO2 + NADH + H+ (R00705, EC 1.2.1.18, 1.2.1.27). Catalysed by malonate-semialdehyde dehydrogenase (acetylating) / methylmalonate-semialdehyde dehydrogenase: GZL_05704, GZL_08095.
* 3-Oxopropanoate <=> Acetyl-CoA. 3-Oxopropanoate + CoA + NADP+ <=> Acetyl-CoA + CO2 + NADPH + H+ (R00706, EC 1.2.1.18). Catalysed by malonate-semialdehyde dehydrogenase (acetylating) / methylmalonate-semialdehyde dehydrogenase: GZL_05704, GZL_08095.
* D-Fructose 6-phosphate <=> D-Fructose 1,6-bisphosphate. ATP + D-Fructose 6-phosphate <=> ADP + D-Fructose 1,6-bisphosphate (R00756, EC 2.7.1.11). Catalysed by ATP-dependent phosphofructokinase / diphosphate-dependent phosphofructokinase: GZL_01316, GZL_03324, GZL_06397.
* 2-Oxo-2,3-dihydrofuran-5-acetate <=> 3-Oxoadipate. 2-Oxo-2,3-dihydrofuran-5-acetate + H2O <=> 3-Oxoadipate (R02991, EC 3.1.1.24). Catalysed by 3-oxoadipate enol-lactonase: GZL_07095, GZL_08182; 3-oxoadipate enol-lactonase / 4-carboxymuconolactone decarboxylase: GZL_02577.
* Thiosulfate <=> Tetrathionate. 2 Thiosulfate + Decylubiquinone <=> Tetrathionate + Decylubiquinol (R07177, EC 1.8.5.2). Catalysed by thiosulfate dehydrogenase (quinone) large subunit: GZL_03923, GZL_04439.
* (Z)-But-2-ene-1,2,3-tricarboxylate <=> (2S,3R)-3-Hydroxybutane-1,2,3-tricarboxylate. (2S,3R)-3-Hydroxybutane-1,2,3-tricarboxylate <=> (Z)-But-2-ene-1,2,3-tricarboxylate + H2O (R04425, EC 4.2.1.99). Catalysed by aconitate hydratase A / 2-methylisocitrate dehydratase: GZL_02802.
* Acetaldehyde <=> Acetate. Acetaldehyde + NAD+ + H2O <=> Acetate + NADH + H+ (R00710, EC 1.2.1.3). Catalysed by aldehyde dehydrogenase (NAD+): GZL_00290, GZL_00686, GZL_03769, GZL_04301, GZL_06181, GZL_06821.
* Acetate <=> Acetyl-CoA. ATP + Acetate + CoA <=> ADP + Acetyl-CoA + Orthophosphate (R00229, EC 6.2.1.13). Catalysed by acetate---CoA ligase (ADP-forming): GZL_05153.
* Acetaldehyde <=> Acetate. Acetaldehyde + NADP+ + H2O <=> Acetate + NADPH + H+ (R00711, EC 1.2.1.-). Catalysed by aldehyde dehydrogenase: GZL_01556.
* Glycolate <=> Glyoxylate. Glycolate + Oxygen <=> Glyoxylate + Hydrogen peroxide (R00475, EC 1.1.3.15). Catalysed by glycolate dehydrogenase FAD-linked subunit: GZL_05533.
* Glycolate <=> Glyoxylate. Glycolate + Acceptor <=> Glyoxylate + Reduced acceptor (R00476, EC 1.1.99.14). Catalysed by glycolate dehydrogenase FAD-linked subunit: GZL_05533.
* Fumarate + Acetoacetate <=> 4-Fumarylacetoacetate. Acetoacetate + Fumarate <=> 4-Fumarylacetoacetate + H2O (R01364, EC 3.7.1.2). Catalysed by fumarylacetoacetase: GZL_05019.
* (S)-Malate <=> Glyoxylate. (S)-Malate + CoA <=> Acetyl-CoA + H2O + Glyoxylate (R00472, EC 2.3.3.9). Catalysed by malate synthase: GZL_02604, GZL_08177.
* Pyruvate <=> Phosphoenolpyruvate. ATP + Pyruvate <=> ADP + Phosphoenolpyruvate (R00200, EC 2.7.1.40). Catalysed by pyruvate kinase: GZL_03327, GZL_06524.
* Phosphoenolpyruvate <=> Enolpyruvoyl-2-diphospho-5'-guanosine. Phosphoenolpyruvate + GTP <=> Enolpyruvoyl-2-diphospho-5'-guanosine + Diphosphate (R12646, EC 2.7.7.105). Catalysed by 2-phospho-L-lactate/phosphoenolpyruvate guanylyltransferase: GZL_03181.
* Enolpyruvoyl-2-diphospho-5'-guanosine + 7,8-Didemethyl-8-hydroxy-5-deazariboflavin <=> Dehydro coenzyme F420-0. Enolpyruvoyl-2-diphospho-5'-guanosine + 7,8-Didemethyl-8-hydroxy-5-deazariboflavin <=> GMP + Dehydro coenzyme F420-0 (R12648, EC 2.7.8.28). Catalysed by LPPG:FO 2-phospho-L-lactate transferase: GZL_05425.
* Dehydro coenzyme F420-0 <=> Coenzyme F420-0. Coenzyme F420-0 + FMN <=> Dehydro coenzyme F420-0 + Reduced FMN (R12720, EC 1.3.8.17). Catalysed by dehydro coenzyme F420 reductase / coenzyme F420-0:L-glutamate ligase / coenzyme F420-1:gamma-L-glutamate ligase: GZL_05424.
* Pyruvate <=> Acetyl-CoA. Pyruvate + CoA + NAD+ <=> Acetyl-CoA + CO2 + NADH + H+ (R00209, EC 1.2.1.104). Catalysed by pyruvate dehydrogenase E1 component: GZL_06116, GZL_06337; dihydrolipoyl dehydrogenase: GZL_02733, GZL_06340, GZL_08404; pyruvate dehydrogenase E2 component (dihydrolipoyllysine-residue acetyltransferase): GZL_06339.
* Succinate semialdehyde <=> Succinate. Succinate semialdehyde + NAD+ + H2O <=> Succinate + NADH + H+ (R00713, EC 1.2.1.16). Catalysed by succinate-semialdehyde dehydrogenase / glutarate-semialdehyde dehydrogenase: GZL_01937, GZL_03934.
* Succinate semialdehyde <=> Succinate. Succinate semialdehyde + NADP+ + H2O <=> Succinate + NADPH + H+ (R00714, EC 1.2.1.16, 1.2.1.79). Catalysed by succinate-semialdehyde dehydrogenase / glutarate-semialdehyde dehydrogenase: GZL_01937, GZL_03934.
* (S)-3-Hydroxybutanoyl-CoA <=> Acetoacetyl-CoA. (S)-3-Hydroxybutanoyl-CoA + NADP+ <=> Acetoacetyl-CoA + NADPH + H+ (R01976, EC 1.1.1.157). Catalysed by 3-hydroxybutyryl-CoA dehydrogenase: GZL_02319, GZL_03365, GZL_04729, GZL_07103, GZL_08814.
* Oxaloacetate <=> Phosphoenolpyruvate. GTP + Oxaloacetate <=> GDP + Phosphoenolpyruvate + CO2 (R00431, EC 4.1.1.32). Catalysed by phosphoenolpyruvate carboxykinase (GTP): GZL_03685.
* Oxaloacetate <=> Phosphoenolpyruvate. ITP + Oxaloacetate <=> IDP + Phosphoenolpyruvate + CO2 (R00726, EC 4.1.1.32). Catalysed by phosphoenolpyruvate carboxykinase (GTP): GZL_03685.
* Adipate semialdehyde <=> Adipate. Adipate semialdehyde + NADP+ + H2O <=> Adipate + NADPH + H+ (R05099, EC 1.2.1.4). Catalysed by NADP-dependent aldehyde dehydrogenase: GZL_06632.
* L-Glutamate <=> L-Glutamine. 2 L-Glutamate + NADP+ <=> L-Glutamine + 2-Oxoglutarate + NADPH + H+ (R00114, EC 1.4.1.13). Catalysed by glutamate synthase (NADPH) large chain: GZL_06493; glutamate synthase (NADPH) small chain: GZL_06494.
* L-Glutamate <=> 2-Oxoglutarate. L-Glutamate + NAD+ + H2O <=> 2-Oxoglutarate + Ammonia + NADH + H+ (R00243, EC 1.4.1.2). Catalysed by glutamate dehydrogenase: GZL_05461.
* 2-Oxoglutarate <=> Succinyl-CoA. 2-Oxoglutarate + CoA + NAD+ <=> Succinyl-CoA + CO2 + NADH + H+ (R08549, EC 1.2.1.105). Catalysed by dihydrolipoyl dehydrogenase: GZL_02733, GZL_06340, GZL_08404; multifunctional 2-oxoglutarate metabolism enzyme: GZL_03424.
* L-Glutamate <=> 4-Aminobutanoate. L-Glutamate <=> 4-Aminobutanoate + CO2 (R00261, EC 4.1.1.15). Catalysed by glutamate decarboxylase: GZL_04298, GZL_07782.
* 4-Aminobutanoate <=> Succinate semialdehyde. 4-Aminobutanoate + 2-Oxoglutarate <=> Succinate semialdehyde + L-Glutamate (R01648, EC 2.6.1.19). Catalysed by 4-aminobutyrate aminotransferase: GZL_02551; 4-aminobutyrate aminotransferase / (S)-3-amino-2-methylpropionate transaminase / 5-aminovalerate transaminase: GZL_03087.
* L-Glutamate <=> L-Glutamyl-tRNA(Glu). tRNA(Glu) + L-Glutamate + ATP <=> L-Glutamyl-tRNA(Glu) + Diphosphate + AMP (R05578, EC 6.1.1.17). Catalysed by glutamyl-tRNA synthetase: GZL_02362, GZL_03189.
* L-Glutamyl-tRNA(Glu) <=> (S)-4-Amino-5-oxopentanoate. L-Glutamyl-tRNA(Glu) + NADPH + H+ <=> (S)-4-Amino-5-oxopentanoate + tRNA(Glu) + NADP+ (R04109, EC 1.2.1.70). Catalysed by glutamyl-tRNA reductase: GZL_04931.
* (S)-4-Amino-5-oxopentanoate <=> 5-Aminolevulinate. 5-Aminolevulinate <=> (S)-4-Amino-5-oxopentanoate (R02272, EC 5.4.3.8). Catalysed by glutamate-1-semialdehyde 2,1-aminomutase: GZL_04960, GZL_08272.
* 5-Aminolevulinate <=> Porphobilinogen. 2 5-Aminolevulinate <=> Porphobilinogen + 2 H2O (R00036, EC 4.2.1.24). Catalysed by porphobilinogen synthase: GZL_04934.
* Porphobilinogen <=> Hydroxymethylbilane. 4 Porphobilinogen + H2O <=> Hydroxymethylbilane + 4 Ammonia (R00084, EC 2.5.1.61). Catalysed by hydroxymethylbilane synthase: GZL_04932, GZL_08398.
* Hydroxymethylbilane <=> Uroporphyrinogen III. Hydroxymethylbilane <=> Uroporphyrinogen III + H2O (R03165, EC 4.2.1.75). Catalysed by uroporphyrinogen-III synthase: GZL_05503; uroporphyrinogen III methyltransferase / synthase: GZL_04933.
* Uroporphyrinogen III <=> Precorrin 2. 2 S-Adenosyl-L-methionine + Uroporphyrinogen III <=> 2 S-Adenosyl-L-homocysteine + Precorrin 2 (R03194, EC 2.1.1.107). Catalysed by uroporphyrin-III C-methyltransferase / precorrin-2 dehydrogenase / sirohydrochlorin ferrochelatase: GZL_07143; uroporphyrinogen III methyltransferase / synthase: GZL_04933.
* Precorrin 2 <=> Sirohydrochlorin. Precorrin 2 + NAD+ <=> Sirohydrochlorin + NADH + H+ (R03947, EC 1.3.1.76). Catalysed by uroporphyrin-III C-methyltransferase / precorrin-2 dehydrogenase / sirohydrochlorin ferrochelatase: GZL_07143.
* Isocitrate <=> Glyoxylate. Isocitrate <=> Succinate + Glyoxylate (R00479, EC 4.1.3.1). Catalysed by isocitrate/methylisocitrate lyase: GZL_08179.
* 3-Phospho-D-glycerate <=> 3-Phosphonooxypyruvate. 3-Phospho-D-glycerate + NAD+ <=> 3-Phosphonooxypyruvate + NADH + H+ (R01513, EC 1.1.1.95). Catalysed by D-3-phosphoglycerate dehydrogenase / 2-oxoglutarate reductase: GZL_01852, GZL_03226.
* D-Fructose 6-phosphate <=> D-Erythrose 4-phosphate. D-Fructose 6-phosphate + Orthophosphate <=> Acetyl phosphate + D-Erythrose 4-phosphate + H2O (R00761, EC 4.1.2.22). Catalysed by xylulose-5-phosphate/fructose-6-phosphate phosphoketolase: GZL_07399.
* D-Fructose 6-phosphate <=> D-Fructose 1,6-bisphosphate. Diphosphate + D-Fructose 6-phosphate <=> Orthophosphate + D-Fructose 1,6-bisphosphate (R00764, EC 2.7.1.90). Catalysed by ATP-dependent phosphofructokinase / diphosphate-dependent phosphofructokinase: GZL_01316, GZL_03324, GZL_06397.
* D-Ribose 5-phosphate <=> 5-Phospho-alpha-D-ribose 1-diphosphate. ATP + D-Ribose 5-phosphate <=> AMP + 5-Phospho-alpha-D-ribose 1-diphosphate (R01049, EC 2.7.6.1). Catalysed by ribose-phosphate pyrophosphokinase: GZL_05330.
* L-Lysine <=> N6-Hydroxy-L-lysine. L-Lysine + Oxygen + NADPH + H+ <=> N6-Hydroxy-L-lysine + NADP+ + H2O (R00448, EC 1.14.13.59). Catalysed by lysine N6-hydroxylase: GZL_09053.
* Hydrogen sulfide + O-Acetyl-L-serine <=> Acetate + L-Cysteine. O-Acetyl-L-serine + Hydrogen sulfide <=> L-Cysteine + Acetate (R00897, EC 2.5.1.47). Catalysed by cysteine synthase: GZL_07341.
* L-Serine <=> 5,10-Methylenetetrahydromethanopterin. L-Serine + 5,6,7,8-Tetrahydromethanopterin <=> 5,10-Methylenetetrahydromethanopterin + Glycine + H2O (R09099, EC 2.1.2.1). Catalysed by glycine hydroxymethyltransferase: GZL_03280, GZL_03382, GZL_03838, GZL_08949.
* 2-Phospho-D-glycerate <=> 3-Phospho-D-glycerate (R01518, EC 5.4.2.11). Catalysed by 2,3-bisphosphoglycerate-dependent phosphoglycerate mutase: GZL_04104.
* alpha-D-Glucose 6-phosphate <=> beta-D-Fructose 6-phosphate (R02740, EC 5.3.1.9). Catalysed by glucose-6-phosphate isomerase: GZL_06595.
* Homogentisate <=> 4-Maleylacetoacetate. Homogentisate + Oxygen <=> 4-Maleylacetoacetate (R02519, EC 1.13.11.5). Catalysed by homogentisate 1,2-dioxygenase: GZL_00573, GZL_06819.
* Maleylpyruvate <=> 3-Fumarylpyruvate (R03868, EC 5.2.1.4). Catalysed by maleylpyruvate isomerase: GZL_00327, GZL_06573, GZL_07427, GZL_08490.
* 4-Hydroxybenzoate <=> Phenol. 4-Hydroxybenzoate <=> Phenol + CO2 (R01238, EC 4.1.1.61). Catalysed by flavin prenyltransferase: GZL_04976, GZL_07101.
* 3,4-Dihydroxybenzoate <=> 3-Carboxy-cis,cis-muconate. 3,4-Dihydroxybenzoate + Oxygen <=> 3-Carboxy-cis,cis-muconate (R01631, EC 1.13.11.3). Catalysed by protocatechuate 3,4-dioxygenase, alpha subunit: GZL_02699; protocatechuate 3,4-dioxygenase, beta subunit: GZL_02700, GZL_08748.
* Formate <=> CO2. Formate + NAD+ <=> H+ + CO2 + NADH (R00519, EC 1.17.1.9). Catalysed by formate dehydrogenase subunit gamma: GZL_08851.
* 4-Hydroxybenzoate <=> 3,4-Dihydroxybenzoate. 4-Hydroxybenzoate + Oxygen + NADPH + H+ <=> 3,4-Dihydroxybenzoate + NADP+ + H2O (R01298, EC 1.14.13.2). Catalysed by p-hydroxybenzoate 3-monooxygenase: GZL_02696, GZL_07357.
* S-(Hydroxymethyl)glutathione <=> S-Formylglutathione. S-(Hydroxymethyl)glutathione + NAD+ <=> S-Formylglutathione + NADH + H+ (R06983, EC 1.1.1.284). Catalysed by S-(hydroxymethyl)glutathione dehydrogenase / alcohol dehydrogenase: GZL_06210, GZL_06822.
* 3-Hydroxybenzaldehyde <=> 3-Hydroxybenzoate. 3-Hydroxybenzaldehyde + NAD+ + H2O <=> 3-Hydroxybenzoate + NADH + H+ (R07667, EC 1.2.1.28). Catalysed by benzaldehyde dehydrogenase (NAD): GZL_02781.
* 4-Hydroxybenzaldehyde <=> 4-Hydroxybenzoate. 4-Hydroxybenzaldehyde + NAD+ + H2O <=> 4-Hydroxybenzoate + NADH + H+ (R01293, EC 1.2.1.28). Catalysed by benzaldehyde dehydrogenase (NAD): GZL_02781.
* Coenzyme F420 <=> Reduced coenzyme F420. Coenzyme F420 + Hydrogen <=> Reduced coenzyme F420 (R03025, EC 1.12.98.1). Catalysed by coenzyme F420 hydrogenase subunit beta: GZL_08882.
* D-Gluconic acid <=> 6-Phospho-D-gluconate. ATP + D-Gluconic acid <=> ADP + 6-Phospho-D-gluconate (R01737, EC 2.7.1.12). Catalysed by gluconokinase: GZL_03811.
* L-Aspartate 4-semialdehyde <=> (2S,4S)-4-Hydroxy-2,3,4,5-tetrahydrodipicolinate. L-Aspartate 4-semialdehyde + Pyruvate <=> (2S,4S)-4-Hydroxy-2,3,4,5-tetrahydrodipicolinate + H2O (R10147, EC 4.3.3.7). Catalysed by 4-hydroxy-tetrahydrodipicolinate synthase: GZL_00384, GZL_03015, GZL_06260.
* L-2,4-Diaminobutanoate <=> 1,3-Diaminopropane. L-2,4-Diaminobutanoate <=> 1,3-Diaminopropane + CO2 (R07650, EC 4.1.1.86). Catalysed by L-2,4-diaminobutyrate decarboxylase: GZL_06514, GZL_06725.
* Ectoine <=> 5-Hydroxyectoine. Ectoine + 2-Oxoglutarate + Oxygen <=> 5-Hydroxyectoine + Succinate + CO2 (R08050, EC 1.14.11.55). Catalysed by ectoine hydroxylase: GZL_06637.
* 3-Hydroxypimeloyl-CoA <=> 3-Oxopimeloyl-CoA. 3-Hydroxypimeloyl-CoA + NAD+ <=> 3-Oxopimeloyl-CoA + NADH + H+ (R05305, EC 1.1.1.35). Catalysed by 3-hydroxyacyl-CoA dehydrogenase / enoyl-CoA hydratase / 3-hydroxybutyryl-CoA epimerase: GZL_02023.
* 3-Oxopimeloyl-CoA <=> Glutaryl-CoA. 3-Oxopimeloyl-CoA + CoA <=> Glutaryl-CoA + Acetyl-CoA (R05586, EC 2.3.1.16). Catalysed by acetyl-CoA acyltransferase: GZL_02787, GZL_06201.
* Xanthine <=> Urate. Xanthine + NAD+ + H2O <=> Urate + NADH + H+ (R02103, EC 1.17.1.4). Catalysed by xanthine dehydrogenase YagR molybdenum-binding subunit: GZL_02688, GZL_08524; xanthine dehydrogenase YagS FAD-binding subunit: GZL_02689, GZL_08525; xanthine dehydrogenase YagT iron-sulfur-binding subunit: GZL_02690, GZL_08526.
* Urate <=> 5-Hydroxyisourate. Urate + Oxygen + H2O <=> 5-Hydroxyisourate + Hydrogen peroxide (R02106, EC 1.7.3.3). Catalysed by urate oxidase: GZL_02614.
* 5-Hydroxyisourate <=> 5-Hydroxy-2-oxo-4-ureido-2,5-dihydro-1H-imidazole-5-carboxylate. 5-Hydroxyisourate + H2O <=> 5-Hydroxy-2-oxo-4-ureido-2,5-dihydro-1H-imidazole-5-carboxylate (R06601, EC 3.5.2.17). Catalysed by 5-hydroxyisourate hydrolase: GZL_02615.
* 5-Hydroxy-2-oxo-4-ureido-2,5-dihydro-1H-imidazole-5-carboxylate <=> (S)-Allantoin. 5-Hydroxy-2-oxo-4-ureido-2,5-dihydro-1H-imidazole-5-carboxylate <=> (S)-Allantoin + CO2 (R06604, EC 4.1.1.97). Catalysed by 2-oxo-4-hydroxy-4-carboxy-5-ureidoimidazoline decarboxylase: GZL_02616.
* (S)-Allantoin <=> Allantoate. (S)-Allantoin + H2O <=> Allantoate (R02425, EC 3.5.2.5). Catalysed by allantoinase: GZL_02595.
* Allantoate <=> (S)-Ureidoglycolate + Urea. Allantoate + H2O <=> (S)-Ureidoglycolate + Urea (R02422, EC 3.5.3.4). Catalysed by allantoicase: GZL_02594, GZL_05769.
* Urea <=> HCO3- + Ammonia. Urea + 2 H2O <=> HCO3- + 2 Ammonia (R13420, EC 3.5.1.5). Catalysed by urease subunit alpha: GZL_00450, GZL_01330, GZL_01711, GZL_03210; urease subunit beta: GZL_01331; urease subunit gamma: GZL_01332; urease subunit gamma/beta: GZL_00449, GZL_01712, GZL_03211.
* Ammonia <=> L-Glutamine. ATP + L-Glutamate + Ammonia <=> ADP + Orthophosphate + L-Glutamine (R00253, EC 6.3.1.2). Catalysed by glutamine synthetase: GZL_01941, GZL_02382, GZL_06287, GZL_06316, GZL_06322, GZL_07066.
* (S)-Allantoin <=> (R)(-)-Allantoin (R03925, EC 5.1.99.3). Catalysed by allantoin racemase: GZL_02598.
* 1,3,7-Trimethyluric acid <=> 3,6,8-Trimethylallantoin. 1,3,7-Trimethyluric acid + Oxygen + 2 H2O <=> 3,6,8-Trimethylallantoin + CO2 + Hydrogen peroxide (R07981, EC 1.7.3.3). Catalysed by urate oxidase: GZL_02614.
* Acrylic acid <=> Acrylamide. Acrylic acid + Ammonia <=> Acrylamide + H2O (R05551, EC 3.5.1.4). Catalysed by amidase: GZL_02556, GZL_06829, GZL_07654, GZL_08087, GZL_08556, GZL_08921.
* O-Succinyl-L-homoserine + Hydrogen sulfide <=> L-Homocysteine + Succinate (R01288, EC 2.5.1.48). Catalysed by cystathionine gamma-synthase: GZL_03729.
* Hydrogen sulfide <=> Polysulfide. n Hydrogen sulfide + n Quinone <=> Polysulfide + n Hydroquinone (R10152, EC 1.8.5.4). Catalysed by sulfide:quinone oxidoreductase: GZL_05245.
* Anthranilate <=> Anthraniloyl-CoA. ATP + Anthranilate + CoA <=> AMP + Diphosphate + Anthraniloyl-CoA (R00982, EC 6.2.1.32). Catalysed by 2-aminobenzoate-CoA ligase: GZL_02810.
* Anthraniloyl-CoA <=> 2-Amino-5-oxocyclohex-1-enecarbonyl-CoA. Anthraniloyl-CoA + Oxygen + 2 NADH + 2 H+ <=> 2-Amino-5-oxocyclohex-1-enecarbonyl-CoA + H2O + 2 NAD+ (R03998, EC 1.14.13.40). Catalysed by anthraniloyl-CoA monooxygenase: GZL_02816.
* Anthraniloyl-CoA <=> 2-Amino-5-oxocyclohex-1-enecarbonyl-CoA. Anthraniloyl-CoA + Oxygen + 2 NADPH + 2 H+ <=> 2-Amino-5-oxocyclohex-1-enecarbonyl-CoA + H2O + 2 NADP+ (R03999, EC 1.14.13.40). Catalysed by anthraniloyl-CoA monooxygenase: GZL_02816.
* Thiosulfate <=> Sulfite. Thiosulfate + Cyanide ion <=> Sulfite + Thiocyanate (R01931, EC 2.8.1.1). Catalysed by thiosulfate/3-mercaptopyruvate sulfurtransferase: GZL_02124, GZL_02876, GZL_04142.
* Parapyruvate <=> Pyruvate. Parapyruvate <=> 2 Pyruvate (R00008, EC 4.1.3.17). Catalysed by 4-hydroxy-4-methyl-2-oxoglutarate aldolase: GZL_00903, GZL_01737.
* D-Glucose 1-phosphate <=> UDP-glucose. UTP + D-Glucose 1-phosphate <=> Diphosphate + UDP-glucose (R00289, EC 2.7.7.9). Catalysed by UTP--glucose-1-phosphate uridylyltransferase: GZL_05259.
* UDP-glucose <=> UDP-glucuronate. UDP-glucose + H2O + 2 NAD+ <=> UDP-glucuronate + 2 NADH + 2 H+ (R00286, EC 1.1.1.22). Catalysed by UDPglucose 6-dehydrogenase: GZL_05407.
* 4-Carboxy-4-hydroxy-2-oxoadipate <=> Pyruvate + Oxaloacetate. 4-Carboxy-4-hydroxy-2-oxoadipate <=> Oxaloacetate + Pyruvate (R00350, EC 4.1.3.17). Catalysed by 4-hydroxy-4-methyl-2-oxoglutarate aldolase: GZL_00903, GZL_01737.
* O-Phospho-L-serine <=> L-Serine. O-Phospho-L-serine + H2O <=> L-Serine + Orthophosphate (R00582, EC 3.1.3.3). Catalysed by phosphoserine phosphatase: GZL_04634, GZL_06704.
* Ethanol <=> Acetaldehyde. Ethanol + NADP+ <=> Acetaldehyde + NADPH + H+ (R00746, EC 1.1.1.2). Catalysed by alcohol dehydrogenase (NADP+): GZL_04476.
* Ethanol <=> Acetaldehyde. Ethanol + NAD+ <=> Acetaldehyde + NADH + H+ (R00754, EC 1.1.1.1). Catalysed by S-(hydroxymethyl)glutathione dehydrogenase / alcohol dehydrogenase: GZL_06210, GZL_06822; alcohol dehydrogenase, propanol-preferring: GZL_01178.
* D-Fructose 1-phosphate <=> Glycerone phosphate. D-Fructose 1-phosphate <=> Glycerone phosphate + D-Glyceraldehyde (R02568, EC 4.1.2.13). Catalysed by fructose-bisphosphate aldolase, class II: GZL_02036, GZL_04844.
* alpha-D-Glucose <=> beta-D-Glucose (R01602, EC 5.1.3.3). Catalysed by aldose 1-epimerase: GZL_04842.
* beta-D-Glucose <=> beta-D-Glucose 6-phosphate. ATP + beta-D-Glucose <=> ADP + beta-D-Glucose 6-phosphate (R01600, EC 2.7.1.2). Catalysed by glucokinase: GZL_02579, GZL_04053, GZL_06390, GZL_07326.
* beta-D-Glucose <=> beta-D-Glucose 6-phosphate. Polyphosphate + beta-D-Glucose <=> Polyphosphate + beta-D-Glucose 6-phosphate (R02187, EC 2.7.1.63). Catalysed by polyphosphate glucokinase: GZL_03616.
